Pathway: Metabolic pathways - Halopseudomonas phragmitis (part 2 of 3)
KEGG pathway ppha01100
Organism: Halopseudomonas phragmitis (Prokaryotes > Bacteria > other Gammaproteobacteria > Halopseudomonas)
The steps and any description are KEGG's general ones. This genome's genes are matched to them by orthology.
Only part of this genome's gene assignments is listed here.

## F420 biosynthesis, archaea (module M00378, partly present)
Step 2: 5-Amino-5-(4-hydroxybenzyl)-6-(D-ribitylimino)-5,6-dihydrouracil <=> 7,8-Didemethyl-8-hydroxy-5-deazariboflavin. 5-Amino-5-(4-hydroxybenzyl)-6-(D-ribitylimino)-5,6-dihydrouracil + S-Adenosyl-L-methionine <=> 7,8-Didemethyl-8-hydroxy-5-deazariboflavin + Ammonia + L-Methionine + 5'-Deoxyadenosine (R12162, EC 4.3.1.32). Catalysed by FO synthase: fbiC.
Step 3: New starting compound: (2S)-2-Phospholactate <=> (2S)-Lactyl-2-diphospho-5'-guanosine. (2S)-2-Phospholactate + GTP <=> (2S)-Lactyl-2-diphospho-5'-guanosine + Diphosphate (R09397, EC 2.7.7.68). Catalysed by 2-phospho-L-lactate/phosphoenolpyruvate guanylyltransferase: BVH74_17770.
Step 4: (2S)-Lactyl-2-diphospho-5'-guanosine + 7,8-Didemethyl-8-hydroxy-5-deazariboflavin <=> Coenzyme F420-0. 7,8-Didemethyl-8-hydroxy-5-deazariboflavin + (2S)-Lactyl-2-diphospho-5'-guanosine <=> Coenzyme F420-0 + GMP (R09398, EC 2.7.8.28). Catalysed by LPPG:FO 2-phospho-L-lactate transferase: BVH74_17765.
Step 5: Coenzyme F420-0 <=> Coenzyme F420-1. Coenzyme F420-0 + GTP + L-Glutamate <=> Coenzyme F420-1 + GDP + Orthophosphate (R09399, EC 6.3.2.31). Catalysed by coenzyme F420-0:L-glutamate ligase / coenzyme F420-1:gamma-L-glutamate ligase: BVH74_17760.
Step 6: Coenzyme F420-1 <=> Coenzyme F420. Coenzyme F420-1 + GTP + L-Glutamate <=> Coenzyme F420 + GDP + Orthophosphate (R09400, EC 6.3.2.34). Catalysed by coenzyme F420-0:L-glutamate ligase / coenzyme F420-1:gamma-L-glutamate ligase: BVH74_17760.

## C10-C20 isoprenoid biosynthesis, bacteria (module M00364, partly present)
Step 1: Dimethylallyl diphosphate + Isopentenyl diphosphate <=> Geranyl diphosphate. Dimethylallyl diphosphate + Isopentenyl diphosphate <=> Diphosphate + Geranyl diphosphate (R01658, EC 2.5.1.1). Catalysed by geranylgeranyl diphosphate synthase, type II: BVH74_03035.
Step 2: Geranyl diphosphate + Isopentenyl diphosphate <=> trans,trans-Farnesyl diphosphate. Geranyl diphosphate + Isopentenyl diphosphate <=> Diphosphate + trans,trans-Farnesyl diphosphate (R02003, EC 2.5.1.10). Catalysed by geranylgeranyl diphosphate synthase, type II: BVH74_03035.
Step 3: trans,trans-Farnesyl diphosphate + Isopentenyl diphosphate <=> Geranylgeranyl diphosphate. trans,trans-Farnesyl diphosphate + Isopentenyl diphosphate <=> Diphosphate + Geranylgeranyl diphosphate (R02061, EC 2.5.1.29). Catalysed by geranylgeranyl diphosphate synthase, type II: BVH74_03035.

## C4-dicarboxylic acid cycle, phosphoenolpyruvate carboxykinase type (module M00170, partly present)
Step 1: Phosphoenolpyruvate <=> Oxaloacetate. Orthophosphate + Oxaloacetate <=> H2O + Phosphoenolpyruvate + CO2 (R00345, EC 4.1.1.31). Catalysed by phosphoenolpyruvate carboxylase: BVH74_00350.
Step 2: Oxaloacetate <=> L-Aspartate. L-Aspartate + 2-Oxoglutarate <=> Oxaloacetate + L-Glutamate (R00355, EC 2.6.1.1). Catalysed by aspartate aminotransferase: BVH74_08605.
Step 3: L-Aspartate <=> Oxaloacetate. Reaction R00355 (BVH74_08605), as in step 2 of module M00170.
Step 4: Oxaloacetate <=> Phosphoenolpyruvate. ATP + Oxaloacetate <=> ADP + Phosphoenolpyruvate + CO2 (R00341, EC 4.1.1.49). Catalysed by phosphoenolpyruvate carboxykinase (ATP): BVH74_07710.

## Further reactions
- Acetoacetyl-[acp] <=> (3R)-3-Hydroxybutanoyl-[acyl-carrier protein]. (3R)-3-Hydroxybutanoyl-[acyl-carrier protein] + NADP+ <=> Acetoacetyl-[acp] + NADPH + H+ (R04533, EC 1.1.1.100). Catalysed by 3-oxoacyl-[acyl-carrier protein] reductase: BVH74_04410, fabG (BVH74_13130), BVH74_16415, BVH74_17615, BVH74_17735.
- 3-Oxohexanoyl-[acp] <=> (3R)-3-Hydroxyhexanoyl-[acyl-carrier protein]. (3R)-3-Hydroxyhexanoyl-[acyl-carrier protein] + NADP+ <=> 3-Oxohexanoyl-[acp] + NADPH + H+ (R04953, EC 1.1.1.100). Catalysed by 3-oxoacyl-[acyl-carrier protein] reductase: BVH74_04410, fabG, BVH74_16415, BVH74_17615, BVH74_17735.
- 3-Oxooctanoyl-[acp] <=> (3R)-3-Hydroxyoctanoyl-[acyl-carrier protein]. (3R)-3-Hydroxyoctanoyl-[acyl-carrier protein] + NADP+ <=> 3-Oxooctanoyl-[acp] + NADPH + H+ (R04536, EC 1.1.1.100). Catalysed by 3-oxoacyl-[acyl-carrier protein] reductase: BVH74_04410, fabG, BVH74_16415, BVH74_17615, BVH74_17735.
- 3-Oxodecanoyl-[acp] <=> (3R)-3-Hydroxydecanoyl-[acyl-carrier protein]. (3R)-3-Hydroxydecanoyl-[acyl-carrier protein] + NADP+ <=> 3-Oxodecanoyl-[acp] + NADPH (R04534, EC 1.1.1.100). Catalysed by 3-oxoacyl-[acyl-carrier protein] reductase: BVH74_04410, fabG, BVH74_16415, BVH74_17615, BVH74_17735.
- 3-Oxododecanoyl-[acp] <=> (3R)-3-Hydroxydodecanoyl-[acyl-carrier protein]. (3R)-3-Hydroxydodecanoyl-[acyl-carrier protein] + NADP+ <=> 3-Oxododecanoyl-[acp] + NADPH + H+ (R04964, EC 1.1.1.100). Catalysed by 3-oxoacyl-[acyl-carrier protein] reductase: BVH74_04410, fabG, BVH74_16415, BVH74_17615, BVH74_17735.
- 3-Oxotetradecanoyl-[acp] <=> (3R)-3-Hydroxytetradecanoyl-[acyl-carrier protein]. (3R)-3-Hydroxytetradecanoyl-[acyl-carrier protein] + NADP+ <=> 3-Oxotetradecanoyl-[acp] + NADPH + H+ (R04566, EC 1.1.1.100). Catalysed by 3-oxoacyl-[acyl-carrier protein] reductase: BVH74_04410, fabG, BVH74_16415, BVH74_17615, BVH74_17735.
- 3-Oxohexadecanoyl-[acp] <=> (3R)-3-Hydroxypalmitoyl-[acyl-carrier protein]. (3R)-3-Hydroxypalmitoyl-[acyl-carrier protein] + NADP+ <=> 3-Oxohexadecanoyl-[acp] + NADPH + H+ (R04543, EC 1.1.1.100). Catalysed by 3-oxoacyl-[acyl-carrier protein] reductase: BVH74_04410, fabG, BVH74_16415, BVH74_17615, BVH74_17735.
- 3-Hydroxypropionyl-CoA <=> Propenoyl-CoA. 3-Hydroxypropionyl-CoA <=> Propenoyl-CoA + H2O (R03045, EC 4.2.1.17). Catalysed by enoyl-CoA hydratase: BVH74_17895.
- Succinate <=> Fumarate. Quinone + Succinate <=> Hydroquinone + Fumarate (R02164, EC 1.3.5.1). Catalysed by succinate dehydrogenase flavoprotein subunit: BVH74_15795; succinate dehydrogenase iron-sulfur subunit: sdhB (BVH74_15790); succinate dehydrogenase cytochrome b subunit: BVH74_15805; succinate dehydrogenase membrane anchor subunit: BVH74_15800.
- 3-Oxo-OPC8-CoA <=> OPC6-CoA. OPC6-CoA + Acetyl-CoA <=> CoA + 3-Oxo-OPC8-CoA (R07891, EC 2.3.1.16). Catalysed by acetyl-CoA acyltransferase: BVH74_12895.
- 3-Oxo-OPC6-CoA <=> OPC4-CoA. OPC4-CoA + Acetyl-CoA <=> CoA + 3-Oxo-OPC6-CoA (R07895, EC 2.3.1.16). Catalysed by acetyl-CoA acyltransferase: BVH74_12895.
- 3-Oxo-OPC4-CoA <=> (+)-7-Isojasmonic acid CoA. (+)-7-Isojasmonic acid CoA + Acetyl-CoA <=> CoA + 3-Oxo-OPC4-CoA (R07899, EC 2.3.1.16). Catalysed by acetyl-CoA acyltransferase: BVH74_12895.
- Succinate <=> Succinyl-CoA. ATP + Succinate + CoA <=> ADP + Orthophosphate + Succinyl-CoA (R00405, EC 6.2.1.5). Catalysed by succinyl-CoA synthetase alpha subunit: BVH74_15765.
- Homoisocitrate <=> 2-Oxoadipate. Homoisocitrate + NAD+ <=> 2-Oxoadipate + CO2 + NADH + H+ (R01934, EC 1.1.1.87). Catalysed by homoisocitrate dehydrogenase: BVH74_01680.
- 2-Oxoglutarate <=> L-Glutamate. L-Glutamate + NADP+ + H2O <=> 2-Oxoglutarate + Ammonia + NADPH + H+ (R00248, EC 1.4.1.4). Catalysed by glutamate dehydrogenase (NADP+): BVH74_00660.
- D-Glyceraldehyde 3-phosphate <=> Glycerone phosphate (R01015, EC 5.3.1.1). Catalysed by triosephosphate isomerase (TIM): BVH74_02110.
- 4-Methylthio-2-oxobutanoic acid <=> L-Methionine. 4-Methylthio-2-oxobutanoic acid + L-Glutamate <=> L-Methionine + 2-Oxoglutarate (R07396, EC 2.6.1.57). Catalysed by aromatic-amino-acid transaminase: BVH74_14455.
- Cobyrinate <=> Cob(II)yrinate a,c diamide. Cobyrinate + 2 L-Glutamine + 2 ATP + 2 H2O <=> Cob(II)yrinate a,c diamide + 2 L-Glutamate + 2 ADP + 2 Orthophosphate (R05815, EC 6.3.5.11). Catalysed by cobyrinic acid a,c-diamide synthase: BVH74_15365.
- 5-Phospho-alpha-D-ribose 1-diphosphate + L-Glutamine <=> 5-Phosphoribosylamine. 5-Phosphoribosylamine + Diphosphate + L-Glutamate <=> L-Glutamine + 5-Phospho-alpha-D-ribose 1-diphosphate + H2O (R01072, EC 2.4.2.14). Catalysed by amidophosphoribosyltransferase: BVH74_14680.
- 5'-Phosphoribosylglycinamide <=> 5'-Phosphoribosyl-N-formylglycinamide. 10-Formyltetrahydrofolate + 5'-Phosphoribosylglycinamide <=> Tetrahydrofolate + 5'-Phosphoribosyl-N-formylglycinamide (R04325, EC 2.1.2.2). Catalysed by phosphoribosylglycinamide formyltransferase 1: BVH74_09895.
- 1-(5'-Phosphoribosyl)-5-amino-4-imidazolecarboxamide <=> 1-(5'-Phosphoribosyl)-5-formamido-4-imidazolecarboxamide. 10-Formyltetrahydrofolate + 1-(5'-Phosphoribosyl)-5-amino-4-imidazolecarboxamide <=> Tetrahydrofolate + 1-(5'-Phosphoribosyl)-5-formamido-4-imidazolecarboxamide (R04560, EC 2.1.2.3). Catalysed by phosphoribosylaminoimidazolecarboxamide formyltransferase / IMP cyclohydrolase: BVH74_08995.
- 1-(5'-Phosphoribosyl)-5-formamido-4-imidazolecarboxamide <=> IMP. IMP + H2O <=> 1-(5'-Phosphoribosyl)-5-formamido-4-imidazolecarboxamide (R01127, EC 3.5.4.10). Catalysed by phosphoribosylaminoimidazolecarboxamide formyltransferase / IMP cyclohydrolase: BVH74_08995.
- trans-Anhydromevalonate 5-phosphate <=> Isopentenyl phosphate. trans-Anhydromevalonate 5-phosphate <=> Isopentenyl phosphate + CO2 (R12895, EC 4.1.1.126). Catalysed by flavin prenyltransferase: BVH74_09100.
- Pyruvate <=> (S)-2-Acetolactate. (S)-2-Acetolactate + CO2 <=> 2 Pyruvate (R00226, EC 2.2.1.6). Catalysed by acetolactate synthase I/II/III large subunit: BVH74_01755.
- 2-Oxobutanoate <=> (S)-2-Aceto-2-hydroxybutanoate. Pyruvate + 2-Oxobutanoate <=> (S)-2-Aceto-2-hydroxybutanoate + CO2 (R08648, EC 2.2.1.6). Catalysed by acetolactate synthase I/II/III large subunit: BVH74_01755.
- D-Fructose 6-phosphate <=> D-Fructose 1,6-bisphosphate. ATP + D-Fructose 6-phosphate <=> ADP + D-Fructose 1,6-bisphosphate (R00756, EC 2.7.1.11). Catalysed by ATP-dependent phosphofructokinase / diphosphate-dependent phosphofructokinase: BVH74_09090.
- 3-Phospho-D-glycerate <=> 2-Phospho-D-glycerate. 2-Phospho-D-glycerate <=> 3-Phospho-D-glycerate (R01518, EC 5.4.2.12). Catalysed by 2,3-bisphosphoglycerate-independent phosphoglycerate mutase: BVH74_06455.
- Hydrogenobyrinate <=> Hydrogenobyrinate a,c diamide. Hydrogenobyrinate + 2 L-Glutamine + 2 ATP + 2 H2O <=> Hydrogenobyrinate a,c diamide + 2 Orthophosphate + 2 L-Glutamate + 2 ADP (R05224, EC 6.3.5.9). Catalysed by cobyrinic acid a,c-diamide synthase: BVH74_15365.
- Glycine <=> L-Serine. 5,10-Methylenetetrahydrofolate + Glycine + H2O <=> Tetrahydrofolate + L-Serine (R00945, EC 2.1.2.1). Catalysed by glycine hydroxymethyltransferase: glyA (BVH74_00640).
- UDP-3-O-(3-hydroxytetradecanoyl)-N-acetylglucosamine <=> UDP-3-O-(3-hydroxytetradecanoyl)-D-glucosamine. UDP-3-O-(3-hydroxytetradecanoyl)-N-acetylglucosamine + H2O <=> UDP-3-O-(3-hydroxytetradecanoyl)-D-glucosamine + Acetate (R04587, EC 3.5.1.108). Catalysed by UDP-3-O-[3-hydroxymyristoyl] N-acetylglucosamine deacetylase: BVH74_08345.
- UDP-2,3-bis(3-hydroxytetradecanoyl)glucosamine + Lipid X <=> Lipid A disaccharide. UDP-2,3-bis(3-hydroxytetradecanoyl)glucosamine + Lipid X <=> UDP + Lipid A disaccharide (R04606, EC 2.4.1.182). Catalysed by lipid-A-disaccharide synthase: BVH74_00175.
- KDO2-lipid IVA <=> Lauroyl-KDO2-lipid IV(A). Dodecanoyl-[acyl-carrier protein] + KDO2-lipid IVA <=> Lauroyl-KDO2-lipid IV(A) + Acyl-carrier protein (R05146, EC 2.3.1.241). Catalysed by Kdo2-lipid IVA lauroyltransferase/acyltransferase: BVH74_10260.
- alpha-D-Glucose 6-phosphate <=> beta-D-Glucose 6-phosphate (R02739, EC 5.1.3.15). Catalysed by glucose-6-phosphate 1-epimerase: BVH74_13960.
- 2-Phosphoglycolate <=> Glycolate. 2-Phosphoglycolate + H2O <=> Glycolate + Orthophosphate (R01334, EC 3.1.3.18). Catalysed by phosphoglycolate phosphatase: BVH74_06955, BVH74_13095.
- Glycine <=> Ammonia. Glycine + Tetrahydrofolate + NAD+ <=> 5,10-Methylenetetrahydrofolate + Ammonia + CO2 + NADH + H+ (R01221, EC 1.4.1.27). Catalysed by dihydrolipoyl dehydrogenase: BVH74_15775.
- Malonyl-[acyl-carrier protein] <=> Malonyl-[acp] methyl ester. S-Adenosyl-L-methionine + Malonyl-[acyl-carrier protein] <=> S-Adenosyl-L-homocysteine + Malonyl-[acp] methyl ester (R09543, EC 2.1.1.197). Catalysed by malonyl-CoA O-methyltransferase: BVH74_01155.
- 3-Ketoglutaryl-[acp] methyl ester <=> 3-Hydroxyglutaryl-[acp] methyl ester. 3-Ketoglutaryl-[acp] methyl ester + NADPH + H+ <=> 3-Hydroxyglutaryl-[acp] methyl ester + NADP+ (R10116, EC 1.1.1.100). Catalysed by 3-oxoacyl-[acyl-carrier protein] reductase: BVH74_04410, fabG, BVH74_16415, BVH74_17615, BVH74_17735.
- 3-Ketopimeloyl-[acp] methyl ester <=> 3-Hydroxypimeloyl-[acp] methyl ester. 3-Ketopimeloyl-[acp] methyl ester + NADPH + H+ <=> 3-Hydroxypimeloyl-[acp] methyl ester + NADP+ (R10120, EC 1.1.1.100). Catalysed by 3-oxoacyl-[acyl-carrier protein] reductase: BVH74_04410, fabG, BVH74_16415, BVH74_17615, BVH74_17735.
- GTP <=> 2,5-Diamino-6-(5-phospho-D-ribosylamino)pyrimidin-4(3H)-one. GTP + 4 H2O <=> Formate + 2,5-Diamino-6-(5-phospho-D-ribosylamino)pyrimidin-4(3H)-one + 2 Orthophosphate (R00425, EC 3.5.4.25). Catalysed by GTP cyclohydrolase II: BVH74_03130; 3,4-dihydroxy 2-butanone 4-phosphate synthase / GTP cyclohydrolase II: BVH74_03165, BVH74_17080.
- D-Ribulose 5-phosphate <=> L-3,4-Dihydroxybutan-2-one 4-phosphate. D-Ribulose 5-phosphate <=> L-3,4-Dihydroxybutan-2-one 4-phosphate + Formate (R07281, EC 4.1.99.12). Catalysed by 3,4-dihydroxy 2-butanone 4-phosphate synthase / GTP cyclohydrolase II: BVH74_03165, BVH74_17080.
- Riboflavin <=> FMN. ATP + Riboflavin <=> ADP + FMN (R00549, EC 2.7.1.26). Catalysed by riboflavin kinase / FMN adenylyltransferase: BVH74_08470.
- FMN <=> FAD. ATP + FMN <=> Diphosphate + FAD (R00161, EC 2.7.7.2). Catalysed by riboflavin kinase / FMN adenylyltransferase: BVH74_08470.
- Adenylyl-[sulfur-carrier protein] <=> Thiocarboxy-[sulfur-carrier protein]. [Enzyme]-S-sulfanylcysteine + Adenylyl-[sulfur-carrier protein] + Reduced acceptor <=> AMP + Thiocarboxy-[sulfur-carrier protein] + [Enzyme]-cysteine + Acceptor (R07461, EC 2.8.1.4). Catalysed by tRNA uracil 4-sulfurtransferase: BVH74_03825.
- Thiamin monophosphate <=> Thiamin diphosphate. ATP + Thiamin monophosphate <=> ADP + Thiamin diphosphate (R00617, EC 2.7.4.16). Catalysed by thiamine-monophosphate kinase: BVH74_03150.
- Demethylmenaquinol <=> Menaquinol. Demethylmenaquinol + S-Adenosyl-L-methionine <=> Menaquinol + S-Adenosyl-L-homocysteine (R09736, EC 2.1.1.163). Catalysed by demethylmenaquinone methyltransferase / 2-methoxy-6-polyprenyl-1,4-benzoquinol methylase: BVH74_03650.
- L-Homoserine <=> O-Phospho-L-homoserine. ATP + L-Homoserine <=> ADP + O-Phospho-L-homoserine (R01771, EC 2.7.1.39). Catalysed by phosphoserine / homoserine phosphotransferase: BVH74_11965.
- 5-Carboxy-2-pentenoyl-CoA <=> (3S)-3-Hydroxyadipyl-CoA. 5-Carboxy-2-pentenoyl-CoA + H2O <=> (3S)-3-Hydroxyadipyl-CoA (R06942, EC 4.2.1.17). Catalysed by enoyl-CoA hydratase: BVH74_17895.
- 3-Oxoadipyl-CoA <=> Succinyl-CoA. Succinyl-CoA + Acetyl-CoA <=> CoA + 3-Oxoadipyl-CoA (R00829, EC 2.3.1.16). Catalysed by acetyl-CoA acyltransferase: BVH74_12895.
- Enzyme N6-(dihydrolipoyl)lysine <=> Enzyme N6-(lipoyl)lysine. Enzyme N6-(dihydrolipoyl)lysine + NAD+ <=> Enzyme N6-(lipoyl)lysine + NADH + H+ (R07618, EC 1.8.1.4). Catalysed by dihydrolipoyl dehydrogenase: BVH74_15775.
- D-Mannose 6-phosphate <=> D-Mannose 1-phosphate (R01818, EC 5.4.2.8). Catalysed by phosphomannomutase / phosphoglucomutase: BVH74_05315.
- Pyruvate <=> L-Alanine. L-Alanine + 2-Oxoglutarate <=> Pyruvate + L-Glutamate (R00258, EC 2.6.1.2). Catalysed by alanine-synthesizing transaminase: BVH74_11520.
- 2-Hydroxy-6-oxo-6-phenylhexa-2,4-dienoate <=> 2-Hydroxy-2,4-pentadienoate + Benzoate. 2-Hydroxy-6-oxo-6-phenylhexa-2,4-dienoate + H2O <=> Benzoate + 2-Hydroxy-2,4-pentadienoate (R02606, EC 3.7.1.8). Catalysed by 2,6-dioxo-6-phenylhexa-3-enoate hydrolase: BVH74_16335.
- 2-Hydroxy-6-oxo-6-(4'-chlorophenyl)-hexa-2,4-dienoate <=> 2-Hydroxy-2,4-pentadienoate + 4-Chlorobenzoate. 2-Hydroxy-6-oxo-6-(4'-chlorophenyl)-hexa-2,4-dienoate + H2O <=> 4-Chlorobenzoate + 2-Hydroxy-2,4-pentadienoate (R05359, EC 3.7.1.8). Catalysed by 2,6-dioxo-6-phenylhexa-3-enoate hydrolase: BVH74_16335.
- Indoleglycerol phosphate <=> Indole. Indoleglycerol phosphate <=> Indole + D-Glyceraldehyde 3-phosphate (R02340, EC 4.2.1.20). Catalysed by tryptophan synthase alpha chain: BVH74_14705.
- D-4'-Phosphopantothenate <=> (R)-4'-Phosphopantothenoyl-L-cysteine. CTP + D-4'-Phosphopantothenate + L-Cysteine <=> CMP + Diphosphate + (R)-4'-Phosphopantothenoyl-L-cysteine (R04231, EC 6.3.2.5). Catalysed by phosphopantothenoylcysteine decarboxylase / phosphopantothenate---cysteine ligase: BVH74_05325.
- (R)-4'-Phosphopantothenoyl-L-cysteine <=> Pantetheine 4'-phosphate. (R)-4'-Phosphopantothenoyl-L-cysteine <=> Pantetheine 4'-phosphate + CO2 (R03269, EC 4.1.1.36). Catalysed by phosphopantothenoylcysteine decarboxylase / phosphopantothenate---cysteine ligase: BVH74_05325.
- Phosphoenolpyruvate + D-Erythrose 4-phosphate <=> 2-Dehydro-3-deoxy-D-arabino-heptonate 7-phosphate. Phosphoenolpyruvate + D-Erythrose 4-phosphate + H2O <=> 2-Dehydro-3-deoxy-D-arabino-heptonate 7-phosphate + Orthophosphate (R01826, EC 2.5.1.54). Catalysed by 3-deoxy-7-phosphoheptulonate synthase: BVH74_11320, BVH74_11940.
- 5-O-(1-Carboxyvinyl)-3-phosphoshikimate <=> Chorismate. 5-O-(1-Carboxyvinyl)-3-phosphoshikimate <=> Chorismate + Orthophosphate (R01714, EC 4.2.3.5). Catalysed by chorismate synthase: BVH74_14800.
- Acetate <=> Acetyl-CoA. ATP + Acetate + CoA <=> AMP + Diphosphate + Acetyl-CoA (R00235, EC 6.2.1.1). Catalysed by acetyl-CoA synthetase: BVH74_01990.
- 2-Aminomuconate semialdehyde <=> 2-Aminomuconate. 2-Aminomuconate semialdehyde + NAD+ + H2O <=> 2-Aminomuconate + H+ + NADH (R03889, EC 1.2.1.32). Catalysed by aminomuconate-semialdehyde/2-hydroxymuconate-6-semialdehyde dehydrogenase: BVH74_06145.
- IMP <=> Inosine. IMP + H2O <=> Inosine + Orthophosphate (R01126, EC 3.1.3.5, 3.1.3.-). Catalysed by 5'-nucleotidase / UDP-sugar diphosphatase: BVH74_15280; GMP/IMP 5'-nucleotidase: BVH74_07685.
- AMP <=> Adenosine. AMP + H2O <=> Adenosine + Orthophosphate (R00183, EC 3.1.3.5). Catalysed by 5'-nucleotidase / UDP-sugar diphosphatase: BVH74_15280.
- 2-trans,6-trans-Farnesal <=> Farnesoic acid. 2-trans,6-trans-Farnesal + NAD+ + H2O <=> Farnesoic acid + NADH + H+ (R08146, EC 1.2.1.3). Catalysed by aldehyde dehydrogenase (NAD+): BVH74_14215.
- L-Glutamine <=> Carbamoyl phosphate. 2 ATP + L-Glutamine + HCO3- + H2O <=> 2 ADP + Orthophosphate + L-Glutamate + Carbamoyl phosphate (R00575, EC 6.3.5.5). Catalysed by carbamoyl-phosphate synthase large subunit: carB (BVH74_02150).
- (S)-Malate <=> Glyoxylate. (S)-Malate + CoA <=> Acetyl-CoA + H2O + Glyoxylate (R00472, EC 2.3.3.9). Catalysed by malate synthase: BVH74_07250.
- Pimeloyl-[acyl-carrier protein] <=> 8-Amino-7-oxononanoate. Pimeloyl-[acyl-carrier protein] + L-Alanine <=> 8-Amino-7-oxononanoate + Acyl-carrier protein + CO2 (R10124, EC 2.3.1.47). Catalysed by 8-amino-7-oxononanoate synthase: BVH74_01165.
- Pimeloyl-CoA <=> 8-Amino-7-oxononanoate. Pimeloyl-CoA + L-Alanine <=> 8-Amino-7-oxononanoate + CoA + CO2 (R03210, EC 2.3.1.47). Catalysed by 8-amino-7-oxononanoate synthase: BVH74_01165.
- 7,8-Dihydroneopterin 3'-triphosphate <=> 6-Pyruvoyltetrahydropterin. 7,8-Dihydroneopterin 3'-triphosphate <=> 6-Pyruvoyltetrahydropterin + Triphosphate (R04286, EC 4.2.3.12). Catalysed by 6-pyruvoyltetrahydropterin/6-carboxytetrahydropterin synthase: BVH74_14650.
- Ammonia <=> L-Glutamine. ATP + L-Glutamate + Ammonia <=> ADP + Orthophosphate + L-Glutamine (R00253, EC 6.3.1.2). Catalysed by glutamine synthetase: BVH74_01815, BVH74_14275.
- 1-(2-Carboxyphenylamino)-1-deoxy-D-ribulose 5-phosphate <=> Indoleglycerol phosphate. 1-(2-Carboxyphenylamino)-1-deoxy-D-ribulose 5-phosphate <=> Indoleglycerol phosphate + CO2 + H2O (R03508, EC 4.1.1.48). Catalysed by indole-3-glycerol phosphate synthase: trpC (BVH74_06975).
- Indoleglycerol phosphate <=> L-Tryptophan. L-Serine + Indoleglycerol phosphate <=> L-Tryptophan + D-Glyceraldehyde 3-phosphate + H2O (R02722, EC 4.2.1.20). Catalysed by tryptophan synthase alpha chain: BVH74_14705.
- L-Tyrosine <=> 3-(4-Hydroxyphenyl)pyruvate. L-Tyrosine + 2-Oxoglutarate <=> 3-(4-Hydroxyphenyl)pyruvate + L-Glutamate (R00734, EC 2.6.1.1, 2.6.1.57). Catalysed by aspartate aminotransferase: BVH74_08605; aromatic-amino-acid transaminase: BVH74_14455.
- (R)-Pantoate + beta-Alanine <=> Pantothenate. ATP + (R)-Pantoate + beta-Alanine <=> AMP + Diphosphate + Pantothenate (R02473, EC 6.3.2.1). Catalysed by pantoate--beta-alanine ligase: BVH74_01985.
- Reduced FMN <=> FMN. Reduced FMN + NAD+ <=> FMN + NADH + H+ (R05705, EC 1.5.1.36). Catalysed by 4-hydroxyphenylacetate 3-hydroxylase, reductase component: BVH74_16325, BVH74_17950.
- Nitrate <=> Nitrite. Nitrite + Acceptor + H2O <=> Nitrate + Reduced acceptor (R00798, EC 1.7.99.-). Catalysed by assimilatory nitrate reductase catalytic subunit: BVH74_15680.
- 2-Hydroxy-6-oxo-7-methylocta-2,4-dienoate <=> 2-Hydroxy-2,4-pentadienoate + 2-Methylpropanoate. 2-Hydroxy-6-oxo-7-methylocta-2,4-dienoate + H2O <=> 2-Methylpropanoate + 2-Hydroxy-2,4-pentadienoate (R05364, EC 3.7.1.-). Catalysed by HOMODA hydrolase: BVH74_16390.
- N2-Succinyl-L-ornithine <=> N-Succinyl-L-glutamate 5-semialdehyde. N2-Succinyl-L-ornithine + 2-Oxoglutarate <=> N-Succinyl-L-glutamate 5-semialdehyde + L-Glutamate (R04217, EC 2.6.1.81). Catalysed by succinylornithine aminotransferase: BVH74_10300.
- Sarcosine <=> Glycine. Sarcosine + H2O + Oxygen <=> Glycine + Formaldehyde + Hydrogen peroxide (R00610, EC 1.5.3.1). Catalysed by sarcosine oxidase, subunit beta: BVH74_01840; sarcosine oxidase, subunit delta: BVH74_01845.
- Sarcosine <=> Glycine. Sarcosine + Tetrahydrofolate + Oxygen <=> Glycine + 5,10-Methylenetetrahydrofolate + Hydrogen peroxide (R12967, EC 1.5.3.24). Catalysed by sarcosine oxidase, subunit beta: BVH74_01840; sarcosine oxidase, subunit delta: BVH74_01845.
- 3-Aminopropanal <=> beta-Alanine. 3-Aminopropanal + NAD+ + H2O <=> beta-Alanine + NADH + H+ (R00904, EC 1.2.1.3). Catalysed by aldehyde dehydrogenase (NAD+): BVH74_14215.
- CDP-4-dehydro-6-deoxy-D-glucose <=> CDP-4-dehydro-3,6-dideoxy-D-glucose. CDP-4-dehydro-3,6-dideoxy-D-glucose + NAD+ + H2O <=> CDP-4-dehydro-6-deoxy-D-glucose + NADH + H+ (R03391, EC 1.17.1.1). Catalysed by CDP-4-dehydro-6-deoxyglucose reductase, E3: BVH74_06365.
- CDP-4-dehydro-6-deoxy-D-glucose <=> CDP-4-dehydro-3,6-dideoxy-D-glucose. CDP-4-dehydro-3,6-dideoxy-D-glucose + NADP+ + H2O <=> CDP-4-dehydro-6-deoxy-D-glucose + NADPH + H+ (R03392, EC 1.17.1.1). Catalysed by CDP-4-dehydro-6-deoxyglucose reductase, E3: BVH74_06365.
- UTP <=> CTP. ATP + UTP + Ammonia <=> ADP + Orthophosphate + CTP (R00571, EC 6.3.4.2). Catalysed by CTP synthase: pyrG (BVH74_00150).
- UTP <=> CTP. ATP + UTP + L-Glutamine + H2O <=> ADP + Orthophosphate + CTP + L-Glutamate (R00573, EC 6.3.4.2). Catalysed by CTP synthase: pyrG.
- 1D-myo-Inositol 3-phosphate <=> myo-Inositol. 1D-myo-Inositol 3-phosphate + H2O <=> myo-Inositol + Orthophosphate (R01187, EC 3.1.3.25). Catalysed by myo-inositol-1(or 4)-monophosphatase: BVH74_08035.
- Agmatine <=> Putrescine. Agmatine + H2O <=> Putrescine + Urea (R01157, EC 3.5.3.11). Catalysed by agmatinase: BVH74_05020.
- N4-Acetylaminobutanal <=> 4-Acetamidobutanoate. N4-Acetylaminobutanal + NAD+ + H2O <=> 4-Acetamidobutanoate + NADH + H+ (R05050, EC 1.2.1.3). Catalysed by aldehyde dehydrogenase (NAD+): BVH74_14215.
- gamma-L-Glutamylputrescine <=> gamma-Glutamyl-gamma-aminobutyraldehyde. gamma-L-Glutamylputrescine + H2O + Oxygen <=> gamma-Glutamyl-gamma-aminobutyraldehyde + Ammonia + Hydrogen peroxide (R07415, EC 1.4.3.-). Catalysed by gamma-glutamylputrescine oxidase: BVH74_04150.
- Sulfate <=> Adenylyl sulfate. ATP + Sulfate <=> Diphosphate + Adenylyl sulfate (R00529, EC 2.7.7.4). Catalysed by bifunctional enzyme CysN/CysC: BVH74_00965; sulfate adenylyltransferase subunit 2: BVH74_00970.
- Adenylyl sulfate <=> 3'-Phosphoadenylyl sulfate. ATP + Adenylyl sulfate <=> ADP + 3'-Phosphoadenylyl sulfate (R00509, EC 2.7.1.25). Catalysed by bifunctional enzyme CysN/CysC: BVH74_00965.
- Dihydrolipoylprotein <=> Lipoylprotein. Dihydrolipoylprotein + NAD+ <=> Lipoylprotein + NADH + H+ (R03815, EC 1.8.1.4). Catalysed by dihydrolipoyl dehydrogenase: BVH74_15775.
- UDP-alpha-D-galactose <=> UDP-glucose. UDP-glucose <=> UDP-alpha-D-galactose (R00291, EC 5.1.3.2). Catalysed by UDP-glucose 4-epimerase: BVH74_03960, BVH74_11275.
- sn-Glycerol 3-phosphate <=> 1-Acyl-sn-glycerol 3-phosphate. sn-Glycerol 3-phosphate + Acyl-CoA <=> 1-Acyl-sn-glycerol 3-phosphate + CoA (R00851, EC 2.3.1.15). Catalysed by glycerol-3-phosphate O-acyltransferase: BVH74_00320.
- 1,2-Diacyl-sn-glycerol <=> Triacylglycerol. Triacylglycerol + CoA <=> 1,2-Diacyl-sn-glycerol + Acyl-CoA (R02251, EC 2.3.1.20). Catalysed by wax synthase / diacylglycerol O-acyltransferase: BVH74_00715.
- 2,5-Dioxopentanoate <=> 2-Oxoglutarate. 2,5-Dioxopentanoate + NADP+ + H2O <=> 2-Oxoglutarate + NADPH + H+ (R00264, EC 1.2.1.3). Catalysed by aldehyde dehydrogenase (NAD+): BVH74_14215.
- GMP <=> Guanosine. GMP + H2O <=> Guanosine + Orthophosphate (R01227, EC 3.1.3.5, 3.1.3.-). Catalysed by 5'-nucleotidase / UDP-sugar diphosphatase: BVH74_15280; GMP/IMP 5'-nucleotidase: BVH74_07685.
- O-Phospho-L-serine <=> L-Serine. O-Phospho-L-serine + H2O <=> L-Serine + Orthophosphate (R00582, EC 3.1.3.3). Catalysed by phosphoserine / homoserine phosphotransferase: BVH74_11965.
- Phenylpyruvate <=> L-Phenylalanine. L-Phenylalanine + 2-Oxoglutarate <=> Phenylpyruvate + L-Glutamate (R00694, EC 2.6.1.1, 2.6.1.57). Catalysed by aspartate aminotransferase: BVH74_08605; aromatic-amino-acid transaminase: BVH74_14455.
- Prephenate <=> L-Arogenate. Oxaloacetate + L-Arogenate <=> L-Aspartate + Prephenate (R01731, EC 2.6.1.57). Catalysed by aromatic-amino-acid transaminase: BVH74_14455.
- alpha-D-Glucose 6-phosphate <=> D-Glucose 1-phosphate. D-Glucose 1-phosphate <=> alpha-D-Glucose 6-phosphate (R00959, EC 5.4.2.2). Catalysed by phosphomannomutase / phosphoglucomutase: BVH74_05315.
- 3-Methyl-2-oxobutanoic acid + Acetyl-CoA <=> alpha-Isopropylmalate. alpha-Isopropylmalate + CoA <=> Acetyl-CoA + 3-Methyl-2-oxobutanoic acid + H2O (R01213, EC 2.3.3.13). Catalysed by 2-isopropylmalate synthase: BVH74_08100.
- Phosphatidate <=> CDP-diacylglycerol. CTP + Phosphatidate <=> Diphosphate + CDP-diacylglycerol (R01799, EC 2.7.7.41). Catalysed by phosphatidate cytidylyltransferase: BVH74_00215.
- D-Glucose 1-phosphate <=> D-Glucose 6-phosphate (R08639, EC 5.4.2.2). Catalysed by phosphomannomutase / phosphoglucomutase: BVH74_05315.
- Hexadecanoic acid <=> Palmitoyl-CoA. ATP + Hexadecanoic acid + CoA <=> AMP + Palmitoyl-CoA + Diphosphate (R01280, EC 6.2.1.3). Catalysed by long-chain-fatty-acid---CoA ligase: BVH74_03190, BVH74_14525.
